Path2Models BMID000000141968: Porphyrin and chlorophyll metabolism
Organism: Rahnella aquatilis HX2
26 reactions and 24 genes.
The model assigns no subsystems; reactions are grouped by the KEGG pathway of their KEGG reaction, so a group may be only a fragment of its pathway. Arrows are two-way because the pipeline did not curate directions.

1. protoheme IX farnesyltransferase, EC 2.5.1.-
   H2O + heme b + Farnesyl diphosphate <=> diphosphate(3-) + ferroheme o  (intracellular)
   Genes: Q7S_16935

2. L-glutamate:tRNA(Glu) ligase (AMP-forming), EC 6.1.1.17, 6.1.1.24
   ATP + L-glutamate + tRNA(Glu) <=> diphosphate(3-) + AMP + L-glutamyl-tRNA(Glu)  (intracellular)
   Genes: Q7S_05370

3. L-glutamate-semialdehyde: NADP+ oxidoreductase(L-glutamyl-tRNA(Glu)-forming), EC 1.2.1.70
   H(+) + NADPH + L-glutamyl-tRNA(Glu) <=> (S)-4-amino-5-oxopentanoic acid zwitterion + NADP(+) + tRNA(Glu)  (intracellular)
   Genes: Q7S_11520

4. (S)-4-Amino-5-oxopentanoate 4,5-aminomutase, EC 5.4.3.8
   5-aminolevulinate <=> (S)-4-amino-5-oxopentanoic acid zwitterion  (intracellular)
   Genes: Q7S_18390

5. R05222, EC 2.7.7.62
   H(+) + GTP + adenosylcobinamide phosphate(1-) <=> diphosphate(3-) + adenosylcobinamide-GDP  (intracellular)
   Genes: Q7S_13010

6. R05223, EC 2.7.8.26
   H(+) + GMP(3-) + adenosylcobalamin <=> adenosylcobinamide-GDP + alpha-ribazole  (intracellular)
   Genes: Q7S_13005

7. R04594, EC 3.1.3.73
   alpha-ribazole + phosphate <=> alpha-ribazole 5'-phosphate(2-) + H2O  (intracellular)
   Genes: Q7S_13000

8. Nicotinate-nucleotide:dimethylbenzimidazole phospho-D-ribosyltransferase, EC 2.4.2.21
   H(+) + alpha-ribazole 5'-phosphate(2-) + nicotinate <=> 5,6-dimethylbenzimidazole + nicotinate beta-D-ribonucleotide  (intracellular)
   Genes: Q7S_12995

9. protoheme ferro-lyase (protoporphyrin-forming), EC 4.99.1.1
   2 H(+) + heme b <=> Fe(2+) + Protoporphyrin  (intracellular)
   Genes: Q7S_16670

10. Fe(II):oxygen oxidoreductase, EC 1.16.3.1
   4 H(+) + 4 Fe(2+) + dioxygen <=> 4 Fe(3+) + 2 H2O  (intracellular)
   Genes: Q7S_14540

11. S-Adenosyl-L-methionine:uroporphyrin-III C-methyltransferase, EC 4.99.1.4
   H(+) + 2 H(+) + siroheme <=> Fe(2+) + sirohydrochlorin  (intracellular)
   Genes: Q7S_01365 or Q7S_03105

12. S-Adenosyl-L-methionine:uroporphyrin-III C-methyltransferase, EC 1.3.1.76, 2.1.1.107
   H(+) + NADH(2-) + sirohydrochlorin <=> NAD(+) + dihydrosirohydrochlorin  (intracellular)
   Genes: Q7S_01365 or Q7S_03105

13. S-adenosyl-L-methionine:uroporphyrin-III C-methyltransferase, EC 2.1.1.107
   H(+) + 2 S-adenosyl-L-homocysteine + dihydrosirohydrochlorin <=> 2 S-adenosyl-L-methionine + uroporphyrinogen III(8-)  (intracellular)
   Genes: Q7S_01365 or Q7S_03105 or Q7S_12060 or Q7S_21605

14. coproporphyrinogen-III:S-adenosyl-L-methionine oxidoreductase(decarboxylating), EC 1.3.99.22
   2 CO(2) + 2 5'-deoxyadenosine + protoporphyrinogen(2-) + 2 L-methionine zwitterion <=> 2 S-adenosyl-L-methionine + coproporphyrinogen III(4-)  (intracellular)
   Genes: Q7S_17895 or Q7S_22280 or Q7S_24786 or Q7S_05225

15. Coproporphyrinogen:oxygen oxidoreductase(decarboxylating), EC 1.3.3.3
   2 H(+) + dioxygen + coproporphyrinogen III(4-) <=> 2 CO(2) + 2 H2O + protoporphyrinogen(2-)  (intracellular)
   Genes: Q7S_05225 or Q7S_17895 or Q7S_22280 or Q7S_24786

16. Uroporphyrinogen-III carboxy-lyase, EC 4.1.1.37
   4 H(+) + uroporphyrinogen III(8-) <=> 4 CO(2) + coproporphyrinogen III(4-)  (intracellular)
   Genes: Q7S_20950

17. Uroporphyrinogen I carboxy-lyase, EC 4.1.1.37
   4 H(+) + uroporphyrinogen I <=> 4 CO(2) + coproporphyrinogen I  (intracellular)
   Genes: Q7S_20950

18. protoporphyrinogen IX:menaquinone oxidoreductase, EC 1.3.5.3
   Protoporphyrin + 3 Menaquinol <=> protoporphyrinogen(2-) + 3 Menaquinone  (intracellular)
   Genes: Q7S_21060

19. protoporphyrinogen-IX:oxygen oxidoreductase, EC 1.3.3.4
   3 hydrogen peroxide + Protoporphyrin <=> protoporphyrinogen(2-) + 3 dioxygen  (intracellular)
   Genes: Q7S_21060

20. Hydroxymethylbilane hydro-lyase(cyclizing), EC 4.2.1.75
   H2O + uroporphyrinogen III(8-) <=> preuroporphyrinogen(8-)  (intracellular)
   Genes: Q7S_21600

21. porphobilinogen:(4-[2-carboxyethyl]-3-[carboxymethyl]pyrrol-2-yl)methyltransferase (hydrolysing), EC 2.5.1.61, 4.2.1.24, 4.3.1.8
   H2O + 4 porphobilinogen(1-) <=> 4 NH4(+) + preuroporphyrinogen(8-)  (intracellular)
   Genes: Q7S_21595

22. 5-aminolevulinate hydro-lyase (adding 5-aminolevulinate and cyclizing; porphobilinogen-forming), EC 4.2.1.24
   H(+) + 2 H2O + porphobilinogen(1-) <=> 2 5-aminolevulinate  (intracellular)
   Genes: Q7S_13625

23. ATP:cob(I)yrinic acid-a,c-diamide Cobeta-adenosyltransferase, EC 2.5.1.17
   H(+) + ATP + Cob(I)yrinate a,c diamide <=> adenosylcob(III)yrinate a,c-diamide + triphosphate(4-)  (intracellular)
   Genes: Q7S_12990

24. ATP:cobinamide Cobeta-adenosyltransferase, EC 2.5.1.17
   H(+) + cob(I)inamide + ATP <=> triphosphate(4-) + adenosylcobinamide  (intracellular)
   Genes: Q7S_12990

25. R05221, EC 2.7.1.156
   H(+) + ADP + adenosylcobinamide phosphate(1-) <=> ATP + adenosylcobinamide  (intracellular)
   Genes: Q7S_13010

26. R06558, EC 2.7.1.156
   H(+) + GTP + adenosylcobinamide <=> H(+) + GDP(2-) + adenosylcobinamide phosphate(1-)  (intracellular)
   Genes: Q7S_13010

Genes: Q7S_17895, Q7S_22280, Q7S_24786, Q7S_05225, Q7S_16935, Q7S_16670, Q7S_14540, Q7S_20950, Q7S_21600, Q7S_01365, Q7S_03105, Q7S_12060, Q7S_21605, Q7S_21595, Q7S_13625, Q7S_18390, Q7S_11520, Q7S_05370, Q7S_12990, Q7S_13010, Q7S_13005, Q7S_13000, Q7S_12995, Q7S_21060